proline degradation in Arabidopsis thaliana
Subsystem of ArabidopsisCoreModel (emilpaulitz/PCM), a genome-scale metabolic model of Arabidopsis thaliana. It holds 4 reactions and 3 genes.

- NAD+ + L-Proline → 2 H+ + NADH + 1-Pyrroline-5-carboxylate in the mitochondrion. Pro dehydrogenase (EC 1.5.5.2), encoded by ERD5 or AT5G38710.
- NAD+ + 2 H2O + 1-Pyrroline-5-carboxylate → H+ + NADH + L-Glutamate in the mitochondrion. P5C dehydrogenase (EC 1.2.1.88), encoded by ALDH12A1.
- 2 H2O + NADP+ + 1-Pyrroline-5-carboxylate → H+ + NADPH + L-Glutamate in the mitochondrion. P5C dehydrogenase (EC 1.2.1.88), encoded by ALDH12A1.
- NADP+ + L-Proline → 2 H+ + NADPH + 1-Pyrroline-5-carboxylate in the mitochondrion. Pro dehydrogenase (EC 1.5.5.2), encoded by ERD5 or AT5G38710.

Genes: ERD5, AT5G38710, ALDH12A1